A KEGG organism pathway
Organism: Rhodococcus sp. SGAir0479 (Prokaryotes > Bacteria > Actinomycetota > Rhodococcus)
Genes are placed on KEGG's reference pathway by orthology. The organism may not use every step.
Only part of this genome's gene assignments is listed here.

Genes:
  dnaK (E7742_15755): molecular chaperone DnaK [K04043]
  groL (E7742_13470): chaperonin GroEL [K04077; EC 5.6.1.7]
  groL (E7742_15070): chaperonin GroEL [K04077; EC 5.6.1.7]

This pathway is Integrated stress response (ISR) signaling pathway - Rhodococcus sp. SGAir0479.
KEGG pathway rhsq04156
Class: Cellular Processes > Cell growth and death
